Stickland Reaction in an organism or community that the file does not name
Subsystem of SRR9206296.asm1 (Gibbons-Lab/2021_microbiome_course_data), a genome-scale metabolic model of an organism or community that the file does not name. It holds 3 reactions and 2 genes.
The model file names no subsystems; reactions are grouped by the subsystem or pathway that their identifiers have in BiGG, VMH, KEGG or MetaCyc, so a group may be only a fragment of its pathway.

1. Branched-chain-amino-acid transaminase
   (S)-3-Methyl-2-oxopentanoate + L-Glutamate <-> 2-Oxoglutarate + L-Isoleucine  (cytosol)
   Genes: k141_64_86

2. OIVD2E
   (S)-3-Methyl-2-oxopentanoate + CoA + 4 H+ + NAD+ -> CO2 + 2-methylbutanoyl-CoA + NADH  (cytosol)

3. VOR2bE
   3-Methyl-2-oxobutanoate + CoA + Oxidized ferredoxin -> CO2 + Reduced ferredoxin + H+ + Isobutyryl-CoA  (cytosol)
   Genes: k141_22_156

Genes: k141_64_86, k141_22_156